A KEGG organism pathway
Organism: Lactococcus lactis subsp. lactis CV56 (Prokaryotes > Bacteria > Bacilli > Lactococcus)
Genes are placed on KEGG's reference pathway by orthology. The organism may not use every step.

## Genes
- ysfC (CVCAS_1727): polysacharide biosynthesis protein [K02851; EC 2.7.8.33, 2.7.8.35]
- icaA (CVCAS_0577): intercellular adhesion protein A [K11936; EC 2.4.1.-]
- yijG (CVCAS_0836): family 2 glycosyltransferase [K11936; EC 2.4.1.-]
- cysE (CVCAS_1790): serine O-acetyltransferase [K00640; EC 2.3.1.30]

The pathway described above: Exopolysaccharide biosynthesis - Lactococcus lactis subsp. lactis CV56
KEGG pathway llt00543
Class: Metabolism > Glycan biosynthesis and metabolism
